Lreu_lpuph (Lactobacillus_reuteri_MM41A_GEM): genome-scale metabolic model of Limosilactobacillus reuteri

The model has 979 reactions, 874 metabolites and 966 genes. Metabolites by compartment: cytosol 720, extracellular space 106, default 48.
The model file names no subsystems; reactions are grouped by the subsystem or pathway that their identifiers have in BiGG, VMH, KEGG or MetaCyc, so a group may be only a fragment of its pathway.

Subsystems (reactions, genes):
- Transport: 114, 212
- Exchange and demand reactions: 105, 0
- Reactions with no subsystem: 92, 112
- Cofactor and Prosthetic Group Biosynthesis: 82, 92
- Nucleotide Salvage Pathway: 82, 73
- Cell Envelope Biosynthesis: 66, 34
- Alternate Carbon Metabolism: 51, 92
- Transport, extracellular: 40, 23
- Glycerophospholipid metabolism: 25, 11
- Purine and Pyrimidine Biosynthesis: 25, 38
- Membrane Lipid Metabolism: 23, 23
- tRNA charging: 19, 24
- Threonine and Lysine Metabolism: 17, 28
- Methionine Metabolism: 16, 19
- Tyrosine, Tryptophan, and Phenylalanine Metabolism: 16, 24
- Glycolysis / Gluconeogenesis: 16, 53
- Amino Acid Metabolism: 15, 13
- Arginine and proline metabolism: 15, 23
- Folate Metabolism: 11, 15
- Citric Acid Cycle: 8, 15
- Pentose phosphate pathway: 8, 15
- Oxidative Phosphorylation: 8, 15
- Alanine and Aspartate Metabolism: 7, 11
- Sterol Biosynthesis: 7, 5
- Glycine and Serine Metabolism: 6, 12
- Peptidoglycan Metabolism: 6, 4
- Pyruvate metabolism: 5, 20
- Nitrogen metabolism: 5, 9
- Carbohydrates and related molecules: 4, 3
- Cysteine Metabolism: 4, 8
- Purine metabolism: 4, 7
- Anaplerotic Reactions: 4, 8
- Metabolite Repair: 4, 2
- Butanoate metabolism: 3, 1
- Nucleotide Metabolism: 3, 5
- Methylglyoxal Metabolism: 3, 6
- Membrane bioenergetics: 3, 8
- Fatty Acid Metabolism: 3, 1
- Glutamate metabolism: 3, 7
- Pyrimidine metabolism: 3, 2
- Valine, leucine and isoleucine degradation: 3, 4
- Valine, leucine, and isoleucine metabolism: 2, 7
- Carbohydrate Metabolism: 2, 3
- Riboflavin metabolism: 2, 4
- Nucleotides and nucleic acids: 2, 3
- Thiamine metabolism: 2, 4
- Glycerolipid metabolism: 2, 2
- Amino acids and related molecules: 2, 3
- Cholesterol metabolism: 2, 3
- Teichoic acid biosynthesis: 2, 2
- Galactose metabolism: 2, 2
- Lipopolysaccharide Biosynthesis / Recycling: 2, 2
- Starch and sucrose metabolism: 2, 7
- Transport of unknown mechanism: 1, 0
- IMP Biosynthesis: 1, 3
- Murein Recycling: 1, 1
- 1 2 Propanediol Catabolism: 1, 2
- Peptidoglycan biosynthesis: 1, 2
- Coenzymes and prosthetic groups: 1, 1
- ATP-driven transport: 1, 2
- Biomass and maintenance functions: 1, 2
- Transport, Inner Membrane: 1, 16
- Folate biosynthesis: 1, 1
- Putative Transporters: 1, 1
- Glyoxylate Metabolism: 1, 1
- Nicotinate and nicotinamide metabolism: 1, 3
- Vitamins and Cofactor Biosynthesis: 1, 1
- Histidine metabolism: 1, 3
- Fructose and mannose metabolism: 1, 1
- PEP-dependent transporter: 1, 9
- Selenoamino acid metabolism: 1, 3
- Transport, Outer Membrane Porin: 1, 1
- Tryptophan metabolism: 1, 3
- Polyprenyl Metabolism: 1, 1

Biomass reaction Biomass equation LLA specific: 0.0064 capsular polysaccharide linkage unit LRE specific [default] + 0.00074 DNA composition lactis specific [cytosol] + 0.00015 Lipoteichoic acid n16 with 0 38 ala and 062 gal [cytosol] + 0.119 Peptidoglycan [cytosol] + 0.004201 Protein for biomass lactis specific v3 [cytosol] + 0.00329 RNA biosynthesis lactis [cytosol] + 39.4 ATP [cytosol] + 0.000138 Cardiolipin lactis specific [cytosol] + 0.0002 Coenzyme A [cytosol] + 9.6e-05 Diglucosyl 1 2 diacylglycerol [cytosol] + 39.4 H2O [cytosol] + 1.3e-05 1 lysyl phosphatidyl glycerol LRE specific [default] + 1.3e-05 Monoglucosyl 1 2 diacylglycerol [cytosol] + 0.002 Nicotinamide adenine dinucleotide [cytosol] + 6.1e-05 Phospatidylglycerol Lactis specific [cytosol] + 1e-05 5,6,7,8-Tetrahydrofolate [cytosol] + 1e-05 Thiamine diphosphate [cytosol] + 0.0002 Undecaprenyl diphosphate [cytosol] => 39.4 ADP [cytosol] + 39.4 H+ [cytosol] + 39.4 Phosphate [cytosol]

Biomass reaction Biomass equation LLA specific: 0.0064 capsular polysaccharide linkage unit LRE specific [default] + 0.00074 DNA composition lactis specific [cytosol] + 0.00015 Lipoteichoic acid n16 with 0 38 ala and 062 gal [cytosol] + 0.119 Peptidoglycan [cytosol] + 0.004201 Protein for biomass lactis specific v3 [cytosol] + 0.00329 RNA biosynthesis lactis [cytosol] + 0.000138 Cardiolipin lactis specific [cytosol] + 0.0002 Coenzyme A [cytosol] + 9.6e-05 Diglucosyl 1 2 diacylglycerol [cytosol] + H2O [cytosol] + 1.3e-05 1 lysyl phosphatidyl glycerol LRE specific [default] + 1.3e-05 Monoglucosyl 1 2 diacylglycerol [cytosol] + 0.002 Nicotinamide adenine dinucleotide [cytosol] + 6.1e-05 Phospatidylglycerol Lactis specific [cytosol] + 1e-05 5,6,7,8-Tetrahydrofolate [cytosol] + 1e-05 Thiamine diphosphate [cytosol] + 0.0002 Undecaprenyl diphosphate [cytosol] =>